# Cardiolipin Biosynthesis CL(20:0/20:3(5Z,8Z,11Z)/20:4(8Z,11Z,14Z,17Z)/20:5(5Z,8Z,11Z,14Z,17Z)) (SMP0086636, PW087655)

Organism: Caenorhabditis elegans
Category: Metabolite Pathway / Metabolic

## Summary
Cardiolipin (CL) is an important component of the inner mitochondrial membrane where it constitutes about 20% of the total lipid composition. It is essential for the optimal function of numerous enzymes that are involved in mitochondrial energy metabolism (Wikipedia). Cardiolipin biosynthesis occurs mainly in the mitochondria, but there also exists an alternative synthesis route for CDP-diacylglycerol that takes place in the endoplasmic reticulum. This second route may supplement this pathway. All membrane-localized enzymes are coloured dark green in the image. First, dihydroxyacetone phosphate (or glycerone phosphate) from glycolysis is used by the cytosolic enzyme glycerol-3-phosphate dehydrogenase [NAD(+)] to synthesize sn-glycerol 3-phosphate. Second, the mitochondrial outer membrane enzyme glycerol-3-phosphate acyltransferase esterifies an acyl-group to the sn-1 position of sn-glycerol 3-phosphate to form 1-acyl-sn-glycerol 3-phosphate (lysophosphatidic acid or LPA). Third, the enzyme 1-acyl-sn-glycerol-3-phosphate acyltransferase converts LPA into phosphatidic acid (PA or 1,2-diacyl-sn-glycerol 3-phosphate) by esterifying an acyl-group to the sn-2 position of the glycerol backbone. PA is then transferred to the inner mitochondrial membrane to continue cardiolipin synthesis. Fourth, magnesium-dependent phosphatidate cytidylyltransferase catalyzes the conversion of PA into CDP-diacylglycerol. Fifth, CDP-diacylglycerol--glycerol-3-phosphate 3-phosphatidyltransferase synthesizes phosphatidylglycerophosphate (PGP). Sixth, phosphatidylglycerophosphatase and protein-tyrosine phosphatase dephosphorylates PGP to form phosphatidylglycerol (PG). Last, cardiolipin synthase catalyzes the synthesis of cardiolipin by transferring a phosphatidyl group from a second CDP-diacylglycerol to PG.

## Reactions and transport
1. NADH + Dihydroxyacetone phosphate + Hydrogen Ion => NAD + Glycerol 3-phosphate; catalysed by Glycerol-3-phosphate dehydrogenase [NAD(+)], cytoplasmic (gpdh-2)
2. Eicosanoyl-CoA + Glycerol 3-phosphate => Coenzyme A + LPA(20:0/0:0); catalysed by Probable glycerol-3-phosphate acyltransferase, mitochondrial (acl-6)
3. LPA(20:0/0:0) + Meadoyl-CoA => Coenzyme A + PA(20:0/20:3(5Z,8Z,11Z)); catalysed by Putative 1-acyl-sn-glycerol-3-phosphate acyltransferase acl-1 (acl-1)
4. Transport: PA(20:0/20:3(5Z,8Z,11Z)) [Mitochondrial Outer Membrane] => PA(20:0/20:3(5Z,8Z,11Z)) [Mitochondrial Inner Membrane]
5. PA(20:0/20:3(5Z,8Z,11Z)) + Cytidine triphosphate => Pyrophosphate + CDP-DG(20:0/20:3(5Z,8Z,11Z)); catalysed by Phosphatidate cytidylyltransferase (cdgs-1); EC 2.7.7.41
6. Glycerol 3-phosphate + CDP-DG(20:0/20:3(5Z,8Z,11Z)) => Cytidine monophosphate + PGP(20:0/20:3(5Z,8Z,11Z)); catalysed by CDP-diacylglycerol--glycerol-3-phosphate 3-phosphatidyltransferase (pgs-1); EC 2.7.8.5
7. PGP(20:0/20:3(5Z,8Z,11Z)) + Water => PG(20:0/20:3(5Z,8Z,11Z)) + Phosphate; catalysed by Uncharacterized protein (F13D11.3)
8. CDP-DG(20:4(8Z,11Z,14Z,17Z)/20:5(5Z,8Z,11Z,14Z,17Z)) + PG(20:0/20:3(5Z,8Z,11Z)) => Cytidine monophosphate + CL(20:0/20:3(5Z,8Z,11Z)/20:4(8Z,11Z,14Z,17Z)/20:5(5Z,8Z,11Z,14Z,17Z)); catalysed by Probable cardiolipin synthase (CMP-forming) (crls-1)

## Linked pathways
Glycolysis via Dihydroxyacetone phosphate

## Proteins
Probable glycerol-3-phosphate dehydrogenase 2 (gpdh-2, P34517); Probable cardiolipin synthase (CMP-forming) (crls-1, O01916); Uncharacterized protein (F13D11.3, Q19388); CDP-diacylglycerol--glycerol-3-phosphate 3-phosphatidyltransferase (pgs-1, Q9BL79); Phosphatidate cytidylyltransferase (cdgs-1, P53439); Putative 1-acyl-sn-glycerol-3-phosphate acyltransferase acl-1 (acl-1, Q93841); Probable glycerol-3-phosphate acyltransferase, mitochondrial (acl-6, Q22949)

## Metabolites
CDP-DG(20:0/20:3(5Z,8Z,11Z)); CDP-DG(20:4(8Z,11Z,14Z,17Z)/20:5(5Z,8Z,11Z,14Z,17Z)); CL(20:0/20:3(5Z,8Z,11Z)/20:4(8Z,11Z,14Z,17Z)/20:5(5Z,8Z,11Z,14Z,17Z)); Coenzyme A; Cytidine monophosphate; Cytidine triphosphate; Dihydroxyacetone phosphate; Eicosanoyl-CoA; Glycerol 3-phosphate; Hydrogen Ion; LPA(20:0/0:0); Meadoyl-CoA; NAD; NADH; PA(20:0/20:3(5Z,8Z,11Z)); PG(20:0/20:3(5Z,8Z,11Z)); PGP(20:0/20:3(5Z,8Z,11Z)); Phosphate; Pyrophosphate; Water

## References
PMID 22409430, PMID 28978773, PMID 26121959, PMID 7906398, PMID 9851916, PMID 24449268